Pathway: Amino sugar and nucleotide sugar metabolism - Klebsiella variicola KP5-1
KEGG pathway kpk00520
Organism: Klebsiella variicola KP5-1 (Prokaryotes > Bacteria > Enterobacteria > Klebsiella)
Projected from a reference pathway through KEGG orthologs, so not all of it need apply to this organism.
Class: Metabolism > Glycan biosynthesis and metabolism

UDP-Glc biosynthesis, Glc => UDP-Glc (module M00549, complete in this genome):
1) alpha-D-Glucose => alpha-D-Glucose 6-phosphate. ATP + alpha-D-Glucose <=> ADP + alpha-D-Glucose 6-phosphate (R01786, EC 2.7.1.2). Catalysed by glucokinase: glk (A593_03945).
2) alpha-D-Glucose 6-phosphate <=> D-Glucose 1-phosphate. D-Glucose 1-phosphate <=> alpha-D-Glucose 6-phosphate (R00959, EC 5.4.2.2). Catalysed by phosphoglucomutase: A593_18045.
3) D-Glucose 1-phosphate <=> UDP-glucose. UTP + D-Glucose 1-phosphate <=> Diphosphate + UDP-glucose (R00289, EC 2.7.7.9). Catalysed by UTP--glucose-1-phosphate uridylyltransferase: A593_00585, A593_02380.

GDP-Man biosynthesis, Fru-6P => GDP-Man (module M01000, complete in this genome):
1) D-Fructose 6-phosphate <=> D-Mannose 6-phosphate. D-Mannose 6-phosphate <=> D-Fructose 6-phosphate (R00772, EC 5.3.1.8). Catalysed by mannose-6-phosphate isomerase: A593_22125.
2) D-Mannose 6-phosphate <=> D-Mannose 1-phosphate (R01818, EC 5.4.2.8). Catalysed by phosphomannomutase: A593_02315.
3) D-Mannose 1-phosphate <=> GDP-mannose. GTP + D-Mannose 1-phosphate <=> Diphosphate + GDP-mannose (R00885, EC 2.7.7.13). Catalysed by mannose-1-phosphate guanylyltransferase: cpsB (A593_02320).

UDP-Gal biosynthesis, Gal => UDP-Gal (module M00554, complete in this genome):
1) alpha-D-Galactose => alpha-D-Galactose 1-phosphate. ATP + alpha-D-Galactose <=> ADP + alpha-D-Galactose 1-phosphate (R01092, EC 2.7.1.6). Catalysed by galactokinase: A593_18295.
2) alpha-D-Galactose 1-phosphate <=> UDP-alpha-D-galactose. UDP-glucose + alpha-D-Galactose 1-phosphate <=> D-Glucose 1-phosphate + UDP-alpha-D-galactose (R00955, EC 2.7.7.12). Catalysed by UDPglucose--hexose-1-phosphate uridylyltransferase: A593_18300.

UDP-GlcA/GalA biosynthesis, UDP-Glc => UDP-GlcA => UDP-GalA (module M00999, complete in this genome):
1) UDP-glucose => UDP-glucuronate. UDP-glucose + H2O + 2 NAD+ <=> UDP-glucuronate + 2 NADH + 2 H+ (R00286, EC 1.1.1.22). Catalysed by UDPglucose 6-dehydrogenase: A593_02310.
2) UDP-glucuronate <=> UDP-D-galacturonate (R01385, EC 5.1.3.6). Catalysed by UDP-glucuronate 4-epimerase: A593_02300, A593_02305.

UDP-Galf biosynthesis, UDP-Glc => UDP-Galf (module M01004, complete in this genome):
1) UDP-glucose <=> UDP-alpha-D-galactose (R00291, EC 5.1.3.2). Catalysed by UDP-glucose 4-epimerase: A593_18305.
2) UDP-alpha-D-galactose <=> UDP-alpha-D-galactofuranose (R00505, EC 5.4.99.9). Catalysed by UDP-galactopyranose mutase: A593_02280.

UDP-MurNAc biosynthesis, Fru-6P => UDP-MurNAc (module M00995, partly present):
1) D-Fructose 6-phosphate => D-Glucosamine 6-phosphate. L-Glutamine + D-Fructose 6-phosphate <=> L-Glutamate + D-Glucosamine 6-phosphate (R00768, EC 2.6.1.16). Catalysed by glutamine---fructose-6-phosphate transaminase (isomerizing): A593_10805.
2) D-Glucosamine 6-phosphate <=> alpha-D-Glucosamine 1-phosphate. alpha-D-Glucosamine 1-phosphate <=> D-Glucosamine 6-phosphate (R02060, EC 5.4.2.10). Catalysed by phosphoglucosamine mutase: glmM (A593_08125).
3) alpha-D-Glucosamine 1-phosphate => N-Acetyl-alpha-D-glucosamine 1-phosphate. Reaction R05332. No gene is listed for this step.
4) N-Acetyl-alpha-D-glucosamine 1-phosphate => UDP-N-acetyl-alpha-D-glucosamine. Reaction R00416. No gene is listed for this step.
5) UDP-N-acetyl-alpha-D-glucosamine => UDP-N-acetyl-3-(1-carboxyvinyl)-D-glucosamine. Phosphoenolpyruvate + UDP-N-acetyl-alpha-D-glucosamine <=> UDP-N-acetyl-3-(1-carboxyvinyl)-D-glucosamine + Orthophosphate (R00660, EC 2.5.1.7). Catalysed by UDP-N-acetylglucosamine 1-carboxyvinyltransferase: A593_08190.
6) UDP-N-acetyl-3-(1-carboxyvinyl)-D-glucosamine => UDP-N-acetylmuramate. UDP-N-acetylmuramate + NAD+ <=> UDP-N-acetyl-3-(1-carboxyvinyl)-D-glucosamine + NADH + H+ (R03191, EC 1.3.1.98). Catalysed by UDP-N-acetylmuramate dehydrogenase: murB (A593_11835). Alternatively: UDP-N-acetylmuramate + NADP+ <=> UDP-N-acetyl-3-(1-carboxyvinyl)-D-glucosamine + NADPH + H+ (R03192, EC 1.3.1.98). Catalysed by UDP-N-acetylmuramate dehydrogenase: murB.

Further reactions:
  1,6-Anhydro-N-acetyl-beta-muramate => N-Acetylmuramic acid 6-phosphate. ATP + 1,6-Anhydro-N-acetyl-beta-muramate + H2O <=> ADP + N-Acetylmuramic acid 6-phosphate (R12755, EC 2.7.1.170). Catalysed by anhydro-N-acetylmuramic acid kinase: anmK (A593_24765).
  N-Acetyl-D-glucosamine => N-Acetyl-D-glucosamine 6-phosphate. ATP + N-Acetyl-D-glucosamine <=> ADP + N-Acetyl-D-glucosamine 6-phosphate (R01201, EC 2.7.1.59). Catalysed by N-acetylglucosamine kinase: A593_20080.
  D-Glucosamine 6-phosphate => D-Fructose 6-phosphate. D-Glucosamine 6-phosphate + H2O <=> D-Fructose 6-phosphate + Ammonia (R00765, EC 3.5.99.6). Catalysed by glucosamine-6-phosphate deaminase: nagB (A593_17970).
  UDP-N-acetyl-alpha-D-glucosamine <=> UDP-N-acetyl-D-mannosamine (R00420, EC 5.1.3.14). Catalysed by UDP-N-acetylglucosamine 2-epimerase (non-hydrolysing): A593_11535.
  Chitin => N-Acetyl-D-glucosamine. Chitin + H2O <=> N-Acetyl-D-glucosamine + Chitin (R01206, EC 3.2.1.14). Catalysed by chitinase: A593_20735.
  N-Acetyl-D-mannosamine 6-phosphate <=> N-Acetyl-D-glucosamine 6-phosphate. N-Acetyl-D-glucosamine 6-phosphate <=> N-Acetyl-D-mannosamine 6-phosphate (R02087, EC 5.1.3.9). Catalysed by N-acylglucosamine-6-phosphate 2-epimerase: A593_08325.
  N-Acetyl-D-glucosamine 6-phosphate => D-Glucosamine 6-phosphate. N-Acetyl-D-glucosamine 6-phosphate + H2O <=> D-Glucosamine 6-phosphate + Acetate (R02059, EC 3.5.1.25). Catalysed by N-acetylglucosamine-6-phosphate deacetylase: nagA (A593_17965).
  N-Acetyl-D-glucosamine => N-Acetyl-D-glucosamine 6-phosphate. Protein N(pi)-phospho-L-histidine + N-Acetyl-D-glucosamine <=> Protein histidine + N-Acetyl-D-glucosamine 6-phosphate (R05199, EC 2.7.1.193). Catalysed by sugar PTS system EIIA component: A593_04080; N-acetylglucosamine PTS system EIICBA or EIICB component: A593_17975.
  Chitin => Chitobiose. Chitin + H2O <=> Chitobiose + Chitin (R02334, EC 3.2.1.14). Catalysed by chitinase: A593_20735.
  Chitobiose => N-Acetyl-D-glucosamine. Chitobiose + H2O <=> 2 N-Acetyl-D-glucosamine (R00022, EC 3.2.1.52). Catalysed by beta-N-acetylhexosaminidase: A593_20020.
  N-Acetylmuramic acid 6-phosphate <=> N-Acetyl-D-glucosamine 6-phosphate. (R)-Lactate + N-Acetyl-D-glucosamine 6-phosphate <=> N-Acetylmuramic acid 6-phosphate + H2O (R08555, EC 4.2.1.126). Catalysed by N-acetylmuramic acid 6-phosphate etherase: murQ (A593_10445), A593_22315.
  N-Acetylmuramate => N-Acetylmuramic acid 6-phosphate. N-Acetylmuramate + Protein N(pi)-phospho-L-histidine <=> N-Acetylmuramic acid 6-phosphate + Protein histidine (R08559, EC 2.7.1.192). Catalysed by sugar PTS system EIIA component: A593_04080; N-acetylmuramic acid PTS system EIICB component: murP (A593_10450).
  alpha-D-Glucose 6-phosphate <=> beta-D-Fructose 6-phosphate (R02740, EC 5.3.1.9). Catalysed by glucose-6-phosphate isomerase: pgi (A593_12165).
  alpha-D-Glucose 6-phosphate <=> D-Fructose 6-phosphate (R13199, EC 5.3.1.9). Catalysed by glucose-6-phosphate isomerase: pgi.
  D-Glucose 1-phosphate <=> ADP-glucose. ATP + D-Glucose 1-phosphate <=> Diphosphate + ADP-glucose (R00948, EC 2.7.7.27). Catalysed by glucose-1-phosphate adenylyltransferase: glgC (A593_09185).
  1,4-beta-D-Xylan => D-Xylose. D-Xylose + 1,4-beta-D-Xylan <=> 1,4-beta-D-Xylan + H2O (R01433, EC 3.2.1.37). Catalysed by xylan 1,4-beta-xylosidase: A593_07820, A593_13605.
  UDP-L-arabinose <=> UDP-L-arabinofuranose (R09009, EC 5.4.99.9). Catalysed by UDP-galactopyranose mutase: A593_02280.
  D-Mannose => D-Mannose 6-phosphate. Protein N(pi)-phospho-L-histidine + D-Mannose <=> Protein histidine + D-Mannose 6-phosphate (R02630, EC 2.7.1.191). Catalysed by mannose PTS system EIIAB component: A593_01275; mannose PTS system EIIC component: A593_01280; mannose PTS system EIID component: A593_01285.
  D-Fructose => D-Fructose 6-phosphate. ATP + D-Fructose <=> ADP + D-Fructose 6-phosphate (R00760, EC 2.7.1.4). Catalysed by fructokinase: A593_16065, A593_05565, A593_16990.
  D-Glucose => alpha-D-Glucose 6-phosphate. Protein N(pi)-phospho-L-histidine + D-Glucose <=> Protein histidine + alpha-D-Glucose 6-phosphate (R02738, EC 2.7.1.199). Catalysed by sugar PTS system EIIA component: A593_04080; glucose PTS system EIICB or EIICBA component: A593_19995; maltose/glucose PTS system EIICB component: A593_22110.

Other genes on the map:
  wecC (A593_11540): UDP-N-acetyl-D-mannosamine dehydrogenase [K02472; EC 1.1.1.336]
  A593_09430: UDP-4-amino-4-deoxy-L-arabinose formyltransferase [K10011; EC 2.1.2.13, 1.1.1.305]
  A593_09440: UDP-4-amino-4-deoxy-L-arabinose-oxoglutarate aminotransferase [K07806; EC 2.6.1.87]
  A593_09435: UDP phosphate 4-deoxy-4-formamido-L-arabinose transferase [K10012; EC 2.4.2.53]
  A593_09425: 4-deoxy-4-formamido-L-arabinose-phospho-UDP deformylase [K13014; EC 3.5.1.-]

Modules complete in this genome:
  UDP-Glc biosynthesis, Glc => UDP-Glc (M00549)
  UDP-Gal biosynthesis, Gal => UDP-Gal (M00554)
  UDP-GlcA/GalA biosynthesis, UDP-Glc => UDP-GlcA => UDP-GalA (M00999)
  UDP-Galf biosynthesis, UDP-Glc => UDP-Galf (M01004)
  GDP-Man biosynthesis, Fru-6P => GDP-Man (M01000)
